Cysteine Metabolism in Paracoccus yeei FDAARGOS 252
Subsystem of EMBL GEMs Paracoccus yeei FDAARGOS 252, a genome-scale metabolic model of Paracoccus yeei FDAARGOS 252. It holds 9 reactions and 16 genes.
The model file names no subsystems; reactions are grouped by the subsystem or pathway that their identifiers have in BiGG, VMH, KEGG or MetaCyc, so a group may be only a fragment of its pathway.

1. Alanyl aminopeptidase (cys-gly) (AMPTASECG), EC 3.4.13.18
   Cys-Gly + H2O => L-Cysteine + Glycine  (cytosol)
   Genes: WP_080621112.1 or WP_080622459.1 or WP_080622470.1

2. Cysteine synthase  Thiosulfate (AHSERL4), EC 2.5.1.47, 2.5.1.49, 4.2.99.8
   O-Acetyl-L-serine + Reduced thioredoxin + Thiosulfate <=> Acetate + L-Cysteine + H+ + Sulfite + Oxidized thioredoxin  (cytosol)
   Genes: WP_080620168.1

3. Cysteine Desulfhydrase (CYSDS), EC 4.4.1.8
   L-Cysteine + H2O => Hydrogen sulfide + Ammonium + Pyruvate  (cytosol)
   Genes: WP_080622204.1 or WP_080623032.1

4. Cysteine synthase (CYSS), EC 2.5.1.65
   O-Acetyl-L-serine + Hydrogen sulfide => Acetate + L-Cysteine + H+  (cytosol)
   Genes: WP_080620168.1 or WP_080621765.1 or WP_080621861.1

5. Cysteine synthase (CYSS_2), EC 2.5.1.47, 2.5.1.65
   O-Acetyl-L-serine + Hydrogen sulfide => Acetate + L-Cysteine  (cytosol)
   Genes: WP_080620168.1

6. 3',5'-bisphosphate nucleotidase (BPNT), EC 3.1.3.7
   H2O + Adenosine 3',5'-bisphosphate => AMP + Phosphate  (cytosol)
   Genes: surE [WP_028719208_1] or WP_080621664.1

7. Sulfate adenyltransferase (SADT2), EC 2.7.7.4
   ATP + GTP + H2O + Sulfate => Adenosine 5'-phosphosulfate + GDP + Phosphate + Diphosphate  (cytosol)
   Genes: WP_080621080.1

8. Serine O-acetyltransferase (SERAT), EC 2.3.1.30
   Acetyl-CoA + L-Serine <=> O-Acetyl-L-serine + CoA  (cytosol)
   Genes: cysE [WP_036761748_1] or WP_080620192.1 or WP_080622576.1 or WP_080623323.1

9. O-acetyl-L-serine sulfhydrylase (SLCYSS), EC 2.5.1.47
   O-Acetyl-L-serine + Thiosulfate => Acetate + S-Sulfo-L-cysteine  (cytosol)
   Genes: WP_080620168.1 or WP_080621021.1